# De Novo Triacylglycerol Biosynthesis TG(16:0/22:5(4Z,7Z,10Z,13Z,16Z)/18:1(11Z)) (SMP0152058)

Organism: Bos taurus
Category: Metabolite Pathway / Metabolic
Propagated by homology from SMP0018077

## Summary
A triglyceride (TG, triacylglycerol, TAG, or triacylglyceride) is an ester derived from glycerol and three fatty acids. Triglycerides are the main constituents of body fat in humans and other animals, as well as vegetable fat. They are also present in the blood to enable the bidirectional transference of adipose fat and blood glucose from the liver, and are a major component of human skin oils. (Wikipedia) De novo biosynthesis of triglycerides is also known as the phosphatidic acid pathway, and it is mainly associated with the liver and adipose tissue. All membrane-localized enzymes are coloured dark green in the image. First, dihydroxyacetone phosphate (or glycerone phosphate) from glycolysis is used by the cytosolic enzyme glycerol-3-phosphate dehydrogenase [NAD(+)] to synthesize sn-glycerol 3-phosphate. Second, the mitochondrial outer membrane enzyme glycerol-3-phosphate acyltransferase esterifies an acyl-group to the sn-1 position of sn-glycerol 3-phosphate to form 1-acyl-sn-glycerol 3-phosphate (lysophosphatidic acid or LPA). The next three steps are localized to the endoplasmic reticulum membrane. The enzyme 1-acyl-sn-glycerol-3-phosphate acyltransferase converts LPA into phosphatidic acid (1,2-diacyl-sn-glycerol 3-phosphate) by esterifying an acyl-group to the sn-2 position of the glycerol backbone. Next, magnesium-dependent phosphatidate phosphatase catalyzes the conversion of phosphatidic acid into diacylglycerol. Last, the enzyme diacylglycerol O-acyltransferase synthesizes triacylglycerol from diacylglycerol and a fatty acyl-CoA.

## Proteins
Glycerol-3-phosphate dehydrogenase [NAD(+)], cytoplasmic (GPD1, Q5EA88)

## Metabolites
cis-Vaccenoyl-CoA; Coenzyme A; DG(16:0/22:5(4Z,7Z,10Z,13Z,16Z)/0:0); Dihydroxyacetone phosphate; Glycerol 3-phosphate; Hydrogen Ion; LysoPA(16:0/0:0); NAD; NADH; Osbondoyl-CoA; PA(16:0/22:5(4Z,7Z,10Z,13Z,16Z)); Phosphate; TG(16:0/22:5(4Z,7Z,10Z,13Z,16Z)/18:1(11Z)); Water

## Reactions among these elements
1. Dihydroxyacetone phosphate + NADH => Glycerol 3-phosphate + NAD; enzyme: Glycerol-3-phosphate dehydrogenase [NAD(+)], cytoplasmic (GPD1)
2. LysoPA(16:0/0:0) + Osbondoyl-CoA => Coenzyme A + PA(16:0/22:5(4Z,7Z,10Z,13Z,16Z)); enzyme: 1-Acyl-sn-glycerol-3-phosphate acyltransferase (AGPAT1)
3. PA(16:0/22:5(4Z,7Z,10Z,13Z,16Z)) + Water => DG(16:0/22:5(4Z,7Z,10Z,13Z,16Z)/0:0) + Phosphate; enzyme: Phosphatidate phosphatase
4. DG(16:0/22:5(4Z,7Z,10Z,13Z,16Z)/0:0) + cis-Vaccenoyl-CoA => TG(16:0/22:5(4Z,7Z,10Z,13Z,16Z)/18:1(11Z)) + Coenzyme A; enzyme: Diacylglycerol O-acyltransferase

## References
PMID 16305752, PMID 16276094, PMID 11860120, PMID 19393038, PMID 11827942, PMID 12077321